Plant polysaccharide degradation in Bifidobacterium animalis subsp animalis ATCC 25527
Subsystem of AGORA2 Bifidobacterium animalis subsp animalis ATCC 25527, a genome-scale metabolic model of Bifidobacterium animalis subsp animalis ATCC 25527, version 2.01. It holds 6 reactions and 8 genes.

- Apigenin 7-O-beta-D-glucoside + UDP-apiose ⇌ Apigenin 7-O-[beta-D-apiosyl-(1->2)-beta-D-glucoside] + proton + UDP in the cytosol. UDP-apiose:apigenin 7-O-beta-D-glucoside 2-O-beta-D-apiofuranosyltransferase, encoded by BANAN_RS00520.
- Arabinotriose + 2 Water → 3 L-arabinose in the extracellular space. arabinotriose arabinosidase (EC 3.2.1.55), encoded by BANAN_RS00325. MetaNetX MNXR80461.
- Water + Melibiose → D-Galactose + D-glucose in the cytosol. a-galactosidase (melibiose) (EC 3.2.1.22), encoded by WP_014698337.1 or WP_014698287.1 or BANAN_RS07440 or BANAN_RS07760 or WP_014698343.1. MetaNetX MNXR93706.
- Water + Stachyose ⇌ D-Galactose + Raffinose in the cytosol. a-galactosidase (stachyose) (EC 3.2.1.22), encoded by WP_014698337.1 or WP_014698287.1 or BANAN_RS07440 or BANAN_RS07760 or WP_014698343.1. MetaNetX MNXR35877.
- Water + Raffinose → D-Galactose + Sucrose in the cytosol. Raffinose galactohydrolase (EC 3.2.1.22), encoded by WP_014698343.1 or BANAN_RS07760 or WP_014698287.1 or BANAN_RS07440 or WP_014698337.1. MetaNetX MNXR32322.
- Water + Sucrose → D-Fructose + D-glucose in the cytosol. sucrose hydrolyzing enzyme (EC 3.2.1.26), encoded by BANAN_RS07725. MetaNetX MNXR93687.

Genes: BANAN_RS00520, BANAN_RS00325, WP_014698337.1, WP_014698287.1, BANAN_RS07440, BANAN_RS07760, WP_014698343.1, BANAN_RS07725